Glycosphingolipid biosynthesis-lacto and neolacto series in Homo sapiens
Subsystem of blankName (saracardoso/Metabolic_Models), a genome-scale metabolic model of Homo sapiens. It holds 40 reactions and 25 genes.

- LacCer pool + UDP-N-acetylglucosamine -> H+ + lc3Cer + UDP in the cytosol. MAR00859 (EC 2.4.1.206), encoded by B3GNT5.
- lc3Cer + UDP-galactose -> H+ + lc4Cer + UDP in the cytosol. MAR00860 (EC 2.4.1.86), encoded by B3GALT2 or B3GALT1 or B3GALT5.
- GDP-L-fucose + lc4Cer -> GDP + H+ + IV2Fuc-Lc4Cer in the cytosol. MAR00864 (EC 2.4.1.69), encoded by FUT1 or FUT2. Closed in the default model.
- IV2Fuc-Lc4Cer + UDP-N-acetyl-D-galactosamine -> H+ + type I A glycolipid + UDP in the cytosol. MAR00867 (EC 2.4.1.40), encoded by ABO. Closed in the default model.
- GDP-L-fucose + type I A glycolipid -> fucacgalfucgalacglcgalgluside heparan sulfate + GDP + H+ in the cytosol. MAR00870 (EC 2.4.1.65), encoded by FUT5 or FUT6 or FUT3. Closed in the default model.
- IV2Fuc-Lc4Cer + UDP-galactose -> H+ + type I B glycolipid + UDP in the cytosol. MAR00868 (EC 2.4.1.37), encoded by ABO. Closed in the default model.
- G00040 + GDP + H+ <-> GDP-L-fucose + type I B glycolipid in the cytosol. MAR00873 (EC 2.4.1.65), encoded by FUT5 or FUT6 or FUT3.
- G00038 + GDP-L-fucose -> GDP + H+ + type I B glycolipid in the cytosol. MAR00866 (EC 2.4.1.69), encoded by FUT1 or FUT2.
- GDP-L-fucose + sialyl-3-paragloboside -> GDP + H+ + IV3NeuAc,III3Fuc-nLc4Cer in the cytosol. MAR00878 (EC 2.4.1.152, 2.4.1.-), encoded by FUT9 or FUT7 or FUT4.
- GDP-L-fucose + paragloboside -> GDP + H+ + IV2Fuc-nLc4Cer in the cytosol. MAR00883 (EC 2.4.1.69), encoded by FUT1 or FUT2. Closed in the default model.
- IV2Fuc-nLc4Cer + UDP-N-acetyl-D-galactosamine -> H+ + type II A antigen + UDP in the cytosol. MAR00884 (EC 2.4.1.40), encoded by ABO. Closed in the default model.
- type II A antigen + UDP-galactose -> G00057 + H+ + UDP in the cytosol. MAR00885 (EC 2.4.1.-), no gene assigned. Closed in the default model.
- G00057 + GDP-L-fucose -> GDP + H+ + type III H glycolipid in the cytosol. MAR00886 (EC 2.4.1.69), encoded by FUT1 or FUT2. Closed in the default model.
- type III H glycolipid + UDP-N-acetyl-D-galactosamine -> H+ + type III A glycolipid + UDP in the cytosol. MAR00887 (EC 2.4.1.40), encoded by ABO. Closed in the default model.
- GDP-L-fucose + nLc8Cer -> G00084 + GDP + H+ in the cytosol. MAR00893 (EC 2.4.1.152, 2.4.1.65, 2.4.1.-), encoded by FUT5 or FUT6 or FUT3 or FUT9 or FUT4.
- G00084 + GDP-L-fucose -> G00085 + GDP + H+ in the cytosol. MAR00894 (EC 2.4.1.152, 2.4.1.65, 2.4.1.-), encoded by FUT5 or FUT6 or FUT3 or FUT9 or FUT4.
- G00085 + GDP-L-fucose -> G00086 + GDP + H+ in the cytosol. MAR00895 (EC 2.4.1.152, 2.4.1.65, 2.4.1.-), encoded by FUT5 or FUT6 or FUT3 or FUT9 or FUT4.
- GDP-L-fucose + nLc6Cer -> GDP + H+ + VI2Fuc-nLc6 in the cytosol. MAR00898 (EC 2.4.1.69), encoded by FUT1 or FUT2. Closed in the default model.
- GDP-L-fucose + VI2Fuc-nLc6 -> G00081 + GDP + H+ in the cytosol. MAR00899 (EC 2.4.1.152, 2.4.1.65, 2.4.1.-), encoded by FUT5 or FUT6 or FUT3 or FUT9 or FUT4. Closed in the default model.
- G00081 + GDP-L-fucose -> G00082 + GDP + H+ in the cytosol. MAR00900 (EC 2.4.1.152, 2.4.1.65, 2.4.1.-), encoded by FUT5 or FUT6 or FUT3 or FUT9 or FUT4. Closed in the default model.
- UDP-galactose + VI2Fuc-nLc6 -> G00083 + H+ + UDP in the cytosol. MAR00901 (EC 2.4.1.37), encoded by ABO. Closed in the default model.
- UDP-N-acetyl-D-galactosamine + VI2Fuc-nLc6 -> G00072 + H+ + UDP in the cytosol. MAR00902 (EC 2.4.1.40), encoded by ABO. Closed in the default model.
- G00072 + UDP-galactose -> G00073 + H+ + UDP in the cytosol. MAR00903 (EC 2.4.1.-), no gene assigned. Closed in the default model.
- G00073 + GDP-L-fucose -> G00074 + GDP + H+ in the cytosol. MAR00904 (EC 2.4.1.69), encoded by FUT1 or FUT2. Closed in the default model.
- G00074 + UDP-N-acetyl-D-galactosamine -> H+ + type IIIAb + UDP in the cytosol. MAR00905 (EC 2.4.1.40), encoded by ABO. Closed in the default model.
- GDP-L-fucose + iso-nLc8Cer -> GDP + H+ + monofucosyllactoisooctaosylceramide in the cytosol. MAR00908 (EC 2.4.1.69), encoded by FUT1 or FUT2.
- GDP-L-fucose + monofucosyllactoisooctaosylceramide -> G00079 + GDP + H+ in the cytosol. MAR00909 (EC 2.4.1.69), encoded by FUT1 or FUT2.
- GDP-L-fucose + nLc6Cer -> GDP + H+ + III3Fuc-nLc6Cer in the cytosol. MAR00911 (EC 2.4.1.152, 2.4.1.65, 2.4.1.-), encoded by FUT5 or FUT6 or FUT3 or FUT9 or FUT4. Closed in the default model.
- lc4Cer + UDP-galactose -> G00038 + H+ + UDP in the cytosol. MAR00865 (EC 2.4.1.87), encoded by GBGT1.
- lc3Cer + UDP-galactose -> H+ + paragloboside + UDP in the cytosol. MAR00875 (EC 2.4.1.-), encoded by B4GALT1 or B4GALT2 or B4GALT4 or B4GALT3.
- CMP-N-acetylneuraminate + paragloboside -> CMP + H+ + sialyl-3-paragloboside in the cytosol. MAR00876 (EC 2.4.99.10), encoded by ST3GAL6.
- CMP-N-acetylneuraminate + sialyl-3-paragloboside -> 3,8-LD1 + CMP + H+ in the cytosol. MAR00877 (EC 2.4.99.8), encoded by ST8SIA1.
- paragloboside + UDP-N-acetylglucosamine -> H+ + nLc5Cer + UDP in the cytosol. MAR00889 (EC 2.4.1.149, 2.4.1.-), encoded by B3GNT2 or B4GAT1 or B3GNT4 or B3GNT3. Closed in the default model.
- nLc5Cer + UDP-galactose -> H+ + nLc6Cer + UDP in the cytosol. MAR00890 (EC 2.4.1.-), encoded by B4GALT1 or B4GALT2 or B4GALT4 or B4GALT3. Closed in the default model.
- nLc6Cer + UDP-N-acetylglucosamine -> H+ + nLc7Cer + UDP in the cytosol. MAR00891 (EC 2.4.1.149, 2.4.1.-), encoded by B3GNT2 or B4GAT1 or B3GNT4 or B3GNT3.
- nLc7Cer + UDP-galactose -> H+ + nLc8Cer + UDP in the cytosol. MAR00892 (EC 2.4.1.-), encoded by B3GNT3.
- nLc6Cer + UDP-N-acetylglucosamine -> G00077 + H+ + UDP in the cytosol. MAR00906 (EC 2.4.1.150), encoded by GCNT2. Closed in the default model.
- G00077 + UDP-galactose -> H+ + iso-nLc8Cer + UDP in the cytosol. MAR00907 (EC 2.4.1.-), no gene assigned. Closed in the default model.
- CMP-N-acetylneuraminate + nLc6Cer -> CMP + H+ + VI3NeuAc-nLc6Cer in the cytosol. MAR00910 (EC 2.4.99.10), encoded by ST3GAL6. Closed in the default model.
- sphingosine + UDP-galactose <-> H+ + psychosine + UDP in the cytosol. MAR00912 (EC 2.4.1.23), no gene assigned.